A KEGG organism pathway
Organism: Rhodococcus sp. BH4 (Prokaryotes > Bacteria > Actinomycetota > Rhodococcus)
Derived from the reference map by orthology, which does not show that the pathway is active here.
Only part of this genome's gene assignments is listed here.

## Reactions
Succinate + Quinone => Fumarate + Hydroquinone. Quinone + Succinate <=> Hydroquinone + Fumarate (R02164, EC 1.3.5.1). Catalysed by succinate dehydrogenase flavoprotein subunit: A0W34_10155, sdhA (A0W34_26550); succinate dehydrogenase iron-sulfur subunit: A0W34_10150, A0W34_26555; succinate dehydrogenase cytochrome b subunit: A0W34_10165, A0W34_26545; succinate dehydrogenase membrane anchor subunit: A0W34_10160.
Ubiquinone + NADH + H+ => Ubiquinol + NAD+. Ubiquinone + NADH + H+ + 4 H+ <=> Ubiquinol + NAD+ + 4 H+ (R11945, EC 7.1.1.2). Catalysed by NADH-quinone oxidoreductase subunit N: A0W34_12810.

## Other genes on the map
A0W34_23280: cytochrome C oxidase assembly protein [K00426; EC 7.1.1.7]
A0W34_22025: polyphosphate kinase 2 [K22468; EC 2.7.4.34]

The pathway described above: Oxidative phosphorylation - Rhodococcus sp. BH4
KEGG pathway rhbh00190
Class: Metabolism > Energy metabolism

## Modules complete in this genome
NADH:quinone oxidoreductase, prokaryotes (M00144)
Succinate dehydrogenase, prokaryotes (M00149)
